E3R09 (sirno/niche_expansion_data): Transport, Inner Membrane
Organism: an organism or community that the file does not name
118 reactions and 50 genes.
The model file names no subsystems; reactions are grouped by the subsystem or pathway that their identifiers have in BiGG, VMH, KEGG or MetaCyc, so a group may be only a fragment of its pathway.

1. 2-Acyl-sn-glycero-3-phosphoglycerol (n-C14:0) transporter via facilitated diffusion (periplasm)
   2-Acyl-sn-glycero-3-phosphoglycerol (n-C14:0) [periplasm] -> 2-Acyl-sn-glycero-3-phosphoglycerol (n-C14:0) [cytosol]

2. H+/Isovalerate symport (periplasm)
   H+ [periplasm] + 3-Methylbutanoic acid [periplasm] -> H+ [cytosol] + 3-Methylbutanoic acid [cytosol]
   Genes: SEED_fig_6666666_289261_peg_2530

3. Na+/Isovalerate symport (periplasm)
   Sodium [periplasm] + 3-Methylbutanoic acid [periplasm] -> Sodium [cytosol] + 3-Methylbutanoic acid [cytosol]
   Genes: SEED_fig_6666666_289261_peg_2530

4. 4 hydroxyphenylacetate transport in via proton symport periplasm
   H+ [periplasm] + 4-Hydroxyphenylacetate [periplasm] -> H+ [cytosol] + 4-Hydroxyphenylacetate [cytosol]
   Genes: SEED_fig_6666666_289261_peg_2417

5. Acetate reversible transport via proton symport (periplasm)
   Acetate [periplasm] + H+ [periplasm] <-> Acetate [cytosol] + H+ [cytosol]
   Genes: SEED_fig_6666666_289261_peg_2530

6. Na+/Acetate symport (periplasm)
   Acetate [periplasm] + Sodium [periplasm] <-> Acetate [cytosol] + Sodium [cytosol]
   Genes: SEED_fig_6666666_289261_peg_2530

7. D-alanyl-D-alanine (DalaDala) transport via ABC system (periplasm)
   ATP [cytosol] + H2O [cytosol] + D-Alanyl-D-alanine [periplasm] -> ADP [cytosol] + D-Alanyl-D-alanine [cytosol] + H+ [cytosol] + Phosphate [cytosol]
   Genes: SEED_fig_6666666_289261_peg_130

8. Arsenite transporter via sodium antiport (periplasm)
   Arsenite [cytosol] + Sodium [periplasm] -> Sodium [cytosol] + Arsenite [periplasm]
   Genes: SEED_fig_6666666_289261_peg_1039

9. L-aspartate transport via ABC system (periplasm), EC 3.6.3.21
   ATP [cytosol] + H2O [cytosol] + L-Aspartate [periplasm] -> ADP [cytosol] + L-Aspartate [cytosol] + H+ [cytosol] + Phosphate [cytosol]
   Genes: SEED_fig_6666666_289261_peg_75

10. L-aspartate transport in via proton symport (periplasm)
   L-Aspartate [periplasm] + H+ [periplasm] -> L-Aspartate [cytosol] + H+ [cytosol]
   Genes: SEED_fig_6666666_289261_peg_2942

11. Butanol transport via proton symport (periplasm)
   H+ [periplasm] + Butanol [periplasm] <-> H+ [cytosol] + Butanol [cytosol]

12. Butyrate transport via proton symport, reversible (periplasm)
   Butyrate (n-C4:0) [periplasm] + H+ [periplasm] <-> Butyrate (n-C4:0) [cytosol] + H+ [cytosol]
   Genes: SEED_fig_6666666_289261_peg_2530

13. Butyrate transport via sodium symport (periplasm)
   Butyrate (n-C4:0) [periplasm] + Sodium [periplasm] -> Butyrate (n-C4:0) [cytosol] + Sodium [cytosol]
   Genes: SEED_fig_6666666_289261_peg_2530

14. Cadmium (Cd+2) transport out via proton antiport (periplasm)
   Cadmium [cytosol] + H+ [periplasm] + Potassium [periplasm] -> H+ [cytosol] + Potassium [cytosol] + Cadmium [periplasm]
   Genes: (SEED_fig_6666666_289261_peg_2632 and SEED_fig_6666666_289261_peg_3475) or (SEED_fig_6666666_289261_peg_1501 and SEED_fig_6666666_289261_peg_2632 and SEED_fig_6666666_289261_peg_3475) or (SEED_fig_6666666_289261_peg_3481 and SEED_fig_6666666_289261_peg_3482 and SEED_fig_6666666_289261_peg_3485) or (SEED_fig_6666666_289261_peg_1501 and SEED_fig_6666666_289261_peg_3481 and SEED_fig_6666666_289261_peg_3482 and SEED_fig_6666666_289261_peg_3485)

15. L-Cysteinylglycine (Cys-Gly) transport via ABC system (periplasm)
   ATP [cytosol] + H2O [cytosol] + Cys-Gly [periplasm] -> ADP [cytosol] + Cys-Gly [cytosol] + H+ [cytosol] + Phosphate [cytosol]
   Genes: SEED_fig_6666666_289261_peg_130

16. CO2 transporter via diffusion (periplasm)
   CO2 [periplasm] <-> CO2 [cytosol]
   Genes: none (spontaneous)

17. Cobalt transport out via proton antiporter (periplasm)
   Co2+ [cytosol] + H+ [periplasm] + Potassium [periplasm] -> H+ [cytosol] + Potassium [cytosol] + Co2+ [periplasm]
   Genes: (SEED_fig_6666666_289261_peg_2632 and SEED_fig_6666666_289261_peg_3475) or (SEED_fig_6666666_289261_peg_1501 and SEED_fig_6666666_289261_peg_2632 and SEED_fig_6666666_289261_peg_3475) or (SEED_fig_6666666_289261_peg_3481 and SEED_fig_6666666_289261_peg_3482 and SEED_fig_6666666_289261_peg_3485) or (SEED_fig_6666666_289261_peg_1501 and SEED_fig_6666666_289261_peg_3481 and SEED_fig_6666666_289261_peg_3482 and SEED_fig_6666666_289261_peg_3485)

18. P-cresol transport out via proton antiport (periplasm)
   P-Cresol [cytosol] + H+ [periplasm] -> H+ [cytosol] + P-Cresol [periplasm]

19. Chromate transport via ABC system (periplasm)
   ATP [cytosol] + H2O [cytosol] + Chromate [periplasm] -> ADP [cytosol] + H+ [cytosol] + Phosphate [cytosol] + Chromate [cytosol]
   Genes: SEED_fig_6666666_289261_peg_792

20. D-alanine transport in via proton symport (periplasm)
   D-Alanine [periplasm] + H+ [periplasm] -> D-Alanine [cytosol] + H+ [cytosol]

21. Deoxy D ribose transport via proton symport periplasm
   H+ [periplasm] + Deoxyribose [periplasm] <-> H+ [cytosol] + Deoxyribose [cytosol]
   Genes: SEED_fig_6666666_289261_peg_2068

22. Ethanol reversible transport via diffusion (periplasm)
   Ethanol [periplasm] <-> Ethanol [cytosol]
   Genes: none (spontaneous)

23. Fatty-acid--CoA ligase (isobutanoate transport via vectoral Co-A coupling)
   ATP [cytosol] + CoA [cytosol] + H+ [periplasm] + Isobutyrate [periplasm] -> AMP [cytosol] + H+ [cytosol] + Diphosphate [cytosol] + Isobutyryl-CoA [cytosol]
   Genes: SEED_fig_6666666_289261_peg_3049

24. Fatty-acid--CoA ligase (butanoate transport via vectoral Co-A coupling)
   ATP [cytosol] + CoA [cytosol] + Butyrate (n-C4:0) [periplasm] + H+ [periplasm] -> AMP [cytosol] + Butanoyl-CoA [cytosol] + H+ [cytosol] + Diphosphate [cytosol]
   Genes: SEED_fig_6666666_289261_peg_3049

25. Fatty-acid--CoA ligase (isovalerate transport via vectoral Co-A coupling)
   ATP [cytosol] + CoA [cytosol] + H+ [periplasm] + 3-Methylbutanoic acid [periplasm] -> AMP [cytosol] + H+ [cytosol] + Diphosphate [cytosol] + Isovaleryl-CoA [cytosol]
   Genes: SEED_fig_6666666_289261_peg_3049

26. Iron (III) transport via ABC system (GTP) (periplasm)
   GTP [cytosol] + H2O [cytosol] + Fe3+ [periplasm] -> Fe3+ [cytosol] + GDP [cytosol] + H+ [cytosol] + Phosphate [cytosol]
   Genes: SEED_fig_6666666_289261_peg_3549

27. Enterochelin transport2 via ABC system periplasm
   ATP [cytosol] + Enterochelin [cytosol] + H2O [cytosol] -> ADP [cytosol] + H+ [cytosol] + Phosphate [cytosol] + Enterochelin [periplasm]
   Genes: SEED_fig_6666666_289261_peg_759

28. Ferrioxamine B fe transport via ABC system periplasm
   ATP [cytosol] + H2O [cytosol] + Ferrioxamine-B-fe [periplasm] -> ADP [cytosol] + H+ [cytosol] + Phosphate [cytosol] + Ferrioxamine-B-fe [cytosol]

29. Ferrioxamine B facilitated transport periplasm
   Ferrioxamine-B [periplasm] <-> Ferrioxamine-B [cytosol]

30. L-fucose transport via proton symport (periplasm)
   L-Fucose [periplasm] + H+ [periplasm] <-> L-Fucose [cytosol] + H+ [cytosol]
   Genes: SEED_fig_6666666_289261_peg_2068

31. Sn-glycerol-3-phosphoethanolamine transport via ABC system (periplasm)
   ATP [cytosol] + H2O [cytosol] + Sn-Glycero-3-phosphoethanolamine [periplasm] -> ADP [cytosol] + Sn-Glycero-3-phosphoethanolamine [cytosol] + H+ [cytosol] + Phosphate [cytosol]

32. Sn-glycerol-3-phosphoglycerol transport via ABC system (periplasm)
   ATP [cytosol] + H2O [cytosol] + Glycerophosphoglycerol [periplasm] -> ADP [cytosol] + Glycerophosphoglycerol [cytosol] + H+ [cytosol] + Phosphate [cytosol]

33. D-galactose transport via ABC system (periplasm), EC 3.6.3.17
   ATP [cytosol] + H2O [cytosol] + D-Galactose [periplasm] -> ADP [cytosol] + D-Galactose [cytosol] + H+ [cytosol] + Phosphate [cytosol]
   Genes: SEED_fig_6666666_289261_peg_660

34. D-galacturonate transport via proton symport, reversible (periplasm)
   D-Galacturonate [periplasm] + H+ [periplasm] <-> D-Galacturonate [cytosol] + H+ [cytosol]
   Genes: SEED_fig_6666666_289261_peg_2368

35. D-glucose transport via ABC system (periplasm), EC 3.6.3.17
   ATP [cytosol] + H2O [cytosol] + D-Glucose [periplasm] -> ADP [cytosol] + D-Glucose [cytosol] + H+ [cytosol] + Phosphate [cytosol]
   Genes: SEED_fig_6666666_289261_peg_660

36. D-glucuronate transport via proton symport, reversible (periplasm)
   D-Glucuronate [periplasm] + H+ [periplasm] <-> D-Glucuronate [cytosol] + H+ [cytosol]
   Genes: SEED_fig_6666666_289261_peg_2368

37. L-glutamine transport via ABC system (periplasm), EC 3.6.3.21
   ATP [cytosol] + H2O [cytosol] + L-Glutamine [periplasm] -> ADP [cytosol] + L-Glutamine [cytosol] + H+ [cytosol] + Phosphate [cytosol]
   Genes: SEED_fig_6666666_289261_peg_75 or SEED_fig_6666666_289261_peg_792

38. L-glutamate transport via ABC system (periplasm), EC 3.6.3.21
   ATP [cytosol] + H2O [cytosol] + L-Glutamate [periplasm] -> ADP [cytosol] + L-Glutamate [cytosol] + H+ [cytosol] + Phosphate [cytosol]
   Genes: SEED_fig_6666666_289261_peg_75

39. L-glutamate transport via proton symport, reversible (periplasm)
   L-Glutamate [periplasm] + H+ [periplasm] <-> L-Glutamate [cytosol] + H+ [cytosol]
   Genes: SEED_fig_6666666_289261_peg_2942

40. Sn-Glycerol 3-phosphate transport via ABC system (periplasm), EC 3.6.3.20
   ATP [cytosol] + H2O [cytosol] + Glycerol 3-phosphate [periplasm] -> ADP [cytosol] + Glycerol 3-phosphate [cytosol] + H+ [cytosol] + Phosphate [cytosol]

41. Glycerol transport via channel (periplasm)
   Glycerol [cytosol] <-> Glycerol [periplasm]
   Genes: none (spontaneous)

42. Guanine transport via diffusion (periplasm)
   Guanine [periplasm] <-> Guanine [cytosol]

43. H2O transport via diffusion (periplasm)
   H2O [periplasm] <-> H2O [cytosol]
   Genes: SEED_fig_6666666_289261_peg_195 (can also be spontaneous)

44. L-histidine transport via ABC system (periplasm), EC 3.6.3.21
   ATP [cytosol] + H2O [cytosol] + L-Histidine [periplasm] -> ADP [cytosol] + H+ [cytosol] + L-Histidine [cytosol] + Phosphate [cytosol]
   Genes: SEED_fig_6666666_289261_peg_1276

45. Hypoxanthine transport (periplasm)
   Hypoxanthine [periplasm] <-> Hypoxanthine [cytosol]

46. L-isoleucine transport via ABC system (periplasm)
   ATP [cytosol] + H2O [cytosol] + L-Isoleucine [periplasm] -> ADP [cytosol] + H+ [cytosol] + L-Isoleucine [cytosol] + Phosphate [cytosol]
   Genes: SEED_fig_6666666_289261_peg_1245 or (SEED_fig_6666666_289261_peg_1245 and SEED_fig_6666666_289261_peg_3440)

47. L-isoleucine reversible transport via proton symport (periplasm)
   H+ [periplasm] + L-Isoleucine [periplasm] <-> H+ [cytosol] + L-Isoleucine [cytosol]
   Genes: SEED_fig_6666666_289261_peg_3220

48. KDO(2)-lipid IV A transport via ABC system (periplasm)
   ATP [cytosol] + H2O [cytosol] + KDO(2)-lipid IV(A) [cytosol] -> ADP [cytosol] + H+ [cytosol] + Phosphate [cytosol] + KDO(2)-lipid IV(A) [periplasm]
   Genes: SEED_fig_6666666_289261_peg_138 or SEED_fig_6666666_289261_peg_3576 or SEED_fig_6666666_289261_peg_3661

49. L-alanyl-L-glutamate transport in via proton symport (periplasm)
   L-alanine-L-glutamate [periplasm] + H+ [periplasm] -> L-alanine-L-glutamate [cytosol] + H+ [cytosol]
   Genes: SEED_fig_6666666_289261_peg_371 or SEED_fig_6666666_289261_peg_372

50. L-leucine transport via ABC system (periplasm)
   ATP [cytosol] + H2O [cytosol] + L-Leucine [periplasm] -> ADP [cytosol] + H+ [cytosol] + L-Leucine [cytosol] + Phosphate [cytosol]
   Genes: SEED_fig_6666666_289261_peg_1245 or (SEED_fig_6666666_289261_peg_1245 and SEED_fig_6666666_289261_peg_3440)

51. L-leucine reversible transport via proton symport (periplasm)
   H+ [periplasm] + L-Leucine [periplasm] <-> H+ [cytosol] + L-Leucine [cytosol]
   Genes: SEED_fig_6666666_289261_peg_3220

52. Maltohexaose transport via ABC system (periplasm)
   ATP [cytosol] + H2O [cytosol] + Maltohexaose [periplasm] -> ADP [cytosol] + H+ [cytosol] + Maltohexaose [cytosol] + Phosphate [cytosol]
   Genes: SEED_fig_6666666_289261_peg_1178

53. Melibiose transport in via symport (periplasm)
   H+ [periplasm] + Melibiose [periplasm] -> H+ [cytosol] + Melibiose [cytosol]
   Genes: SEED_fig_6666666_289261_peg_2766

54. Methanol reversible transport via diffusion (periplasm)
   Methanol [periplasm] <-> Methanol [cytosol]
   Genes: none (spontaneous)

55. Nickel transport out via antiport (periplasm)
   Nickel [cytosol] + H+ [periplasm] + Potassium [periplasm] -> H+ [cytosol] + Potassium [cytosol] + Nickel [periplasm]
   Genes: (SEED_fig_6666666_289261_peg_2632 and SEED_fig_6666666_289261_peg_3475) or (SEED_fig_6666666_289261_peg_1501 and SEED_fig_6666666_289261_peg_2632 and SEED_fig_6666666_289261_peg_3475) or (SEED_fig_6666666_289261_peg_3481 and SEED_fig_6666666_289261_peg_3482 and SEED_fig_6666666_289261_peg_3485) or (SEED_fig_6666666_289261_peg_1501 and SEED_fig_6666666_289261_peg_3481 and SEED_fig_6666666_289261_peg_3482 and SEED_fig_6666666_289261_peg_3485)

56. Ornithine transport via ABC system (periplasm), EC 3.6.3.21
   ATP [cytosol] + H2O [cytosol] + Ornithine [periplasm] -> ADP [cytosol] + H+ [cytosol] + Ornithine [cytosol] + Phosphate [cytosol]
   Genes: SEED_fig_6666666_289261_peg_1276

57. Oxalate:Formate antiporter (periplasm)
   Formate [cytosol] + Oxalate [periplasm] <-> Oxalate [cytosol] + Formate [periplasm]

58. Phosphatidate transport via ABC system (n-C12:0, periplasm)
   ATP [cytosol] + H2O [cytosol] + 1,2-didodecanoyl-sn-glycerol 3-phosphate [cytosol] -> ADP [cytosol] + H+ [cytosol] + Phosphate [cytosol] + 1,2-didodecanoyl-sn-glycerol 3-phosphate [periplasm]
   Genes: SEED_fig_6666666_289261_peg_138 or SEED_fig_6666666_289261_peg_3576 or SEED_fig_6666666_289261_peg_3661

59. Phosphatidate transport via ABC system (n-C14:0, periplasm)
   ATP [cytosol] + H2O [cytosol] + 1,2-ditetradecanoyl-sn-glycerol 3-phosphate [cytosol] -> ADP [cytosol] + H+ [cytosol] + Phosphate [cytosol] + 1,2-ditetradecanoyl-sn-glycerol 3-phosphate [periplasm]
   Genes: SEED_fig_6666666_289261_peg_138 or SEED_fig_6666666_289261_peg_3576 or SEED_fig_6666666_289261_peg_3661

60. Phosphatidate transport via ABC system (n-C14:1, periplasm)
   ATP [cytosol] + H2O [cytosol] + 1,2-ditetradec-7-enoyl-sn-glycerol 3-phosphate [cytosol] -> ADP [cytosol] + H+ [cytosol] + Phosphate [cytosol] + 1,2-ditetradec-7-enoyl-sn-glycerol 3-phosphate [periplasm]
   Genes: SEED_fig_6666666_289261_peg_138 or SEED_fig_6666666_289261_peg_3576 or SEED_fig_6666666_289261_peg_3661

61. Phosphatidate transport via ABC system (n-C16:0, periplasm)
   ATP [cytosol] + H2O [cytosol] + 1,2-dihexadecanoyl-sn-glycerol 3-phosphate [cytosol] -> ADP [cytosol] + H+ [cytosol] + Phosphate [cytosol] + 1,2-dihexadecanoyl-sn-glycerol 3-phosphate [periplasm]
   Genes: SEED_fig_6666666_289261_peg_138 or SEED_fig_6666666_289261_peg_3576 or SEED_fig_6666666_289261_peg_3661

62. Phosphatidate transport via ABC system (n-C16:1, periplasm)
   ATP [cytosol] + H2O [cytosol] + 1,2-dihexadec-9-enoyl-sn-glycerol 3-phosphate [cytosol] -> ADP [cytosol] + H+ [cytosol] + Phosphate [cytosol] + 1,2-dihexadec-9-enoyl-sn-glycerol 3-phosphate [periplasm]
   Genes: SEED_fig_6666666_289261_peg_138 or SEED_fig_6666666_289261_peg_3576 or SEED_fig_6666666_289261_peg_3661

63. Phosphatidate transport via ABC system (n-C18:0, periplasm)
   ATP [cytosol] + H2O [cytosol] + 1,2-dioctadecanoyl-sn-glycerol 3-phosphate [cytosol] -> ADP [cytosol] + H+ [cytosol] + Phosphate [cytosol] + 1,2-dioctadecanoyl-sn-glycerol 3-phosphate [periplasm]
   Genes: SEED_fig_6666666_289261_peg_138 or SEED_fig_6666666_289261_peg_3576 or SEED_fig_6666666_289261_peg_3661

64. Phosphatidate transport via ABC system (n-C18:1, periplasm)
   ATP [cytosol] + H2O [cytosol] + 1,2-dioctadec-11-enoyl-sn-glycerol 3-phosphate [cytosol] -> ADP [cytosol] + H+ [cytosol] + Phosphate [cytosol] + 1,2-dioctadec-11-enoyl-sn-glycerol 3-phosphate [periplasm]
   Genes: SEED_fig_6666666_289261_peg_138 or SEED_fig_6666666_289261_peg_3576 or SEED_fig_6666666_289261_peg_3661

65. Phosphatidylethanolamine transport via ABC system (n-C12:0, periplasm)
   ATP [cytosol] + H2O [cytosol] + Phosphatidylethanolamine (didodecanoyl, n-C12:0) [cytosol] -> ADP [cytosol] + H+ [cytosol] + Phosphate [cytosol] + Phosphatidylethanolamine (didodecanoyl, n-C12:0) [periplasm]
   Genes: SEED_fig_6666666_289261_peg_138 or SEED_fig_6666666_289261_peg_2119 or SEED_fig_6666666_289261_peg_3576 or SEED_fig_6666666_289261_peg_3661

66. Phosphatidylethanolamine transport via ABC system (n-C14:0, periplasm)
   ATP [cytosol] + H2O [cytosol] + Phosphatidylethanolamine (ditetradecanoyl, n-C14:0) [cytosol] -> ADP [cytosol] + H+ [cytosol] + Phosphate [cytosol] + Phosphatidylethanolamine (ditetradecanoyl, n-C14:0) [periplasm]
   Genes: SEED_fig_6666666_289261_peg_138 or SEED_fig_6666666_289261_peg_3576 or SEED_fig_6666666_289261_peg_3661

67. Phosphatidylethanolamine transport via ABC system (n-C14:1, periplasm)
   ATP [cytosol] + H2O [cytosol] + Phosphatidylethanolamine (ditetradec-7-enoyl, n-C14:1) [cytosol] -> ADP [cytosol] + H+ [cytosol] + Phosphate [cytosol] + Phosphatidylethanolamine (ditetradec-7-enoyl, n-C14:1) [periplasm]
   Genes: SEED_fig_6666666_289261_peg_138 or SEED_fig_6666666_289261_peg_3576 or SEED_fig_6666666_289261_peg_3661

68. Phosphatidylethanolamine transport via ABC system (n-C16:0, periplasm)
   ATP [cytosol] + H2O [cytosol] + Phosphatidylethanolamine (dihexadecanoyl, n-C16:0) [cytosol] -> ADP [cytosol] + H+ [cytosol] + Phosphate [cytosol] + Phosphatidylethanolamine (dihexadecanoyl, n-C16:0) [periplasm]
   Genes: SEED_fig_6666666_289261_peg_138 or SEED_fig_6666666_289261_peg_2119 or SEED_fig_6666666_289261_peg_3576 or SEED_fig_6666666_289261_peg_3661

69. Phosphatidylethanolamine transport via ABC system (n-C16:1, periplasm)
   ATP [cytosol] + H2O [cytosol] + Phosphatidylethanolamine (dihexadec-9enoyl, n-C16:1) [cytosol] -> ADP [cytosol] + H+ [cytosol] + Phosphate [cytosol] + Phosphatidylethanolamine (dihexadec-9enoyl, n-C16:1) [periplasm]
   Genes: SEED_fig_6666666_289261_peg_138 or SEED_fig_6666666_289261_peg_2119 or SEED_fig_6666666_289261_peg_3576 or SEED_fig_6666666_289261_peg_3661

70. Phosphatidylethanolamine transport via ABC system (n-C18:0, periplasm)
   ATP [cytosol] + H2O [cytosol] + Phosphatidylethanolamine (dioctadecanoyl, n-C18:0) [cytosol] -> ADP [cytosol] + H+ [cytosol] + Phosphate [cytosol] + Phosphatidylethanolamine (dioctadecanoyl, n-C18:0) [periplasm]
   Genes: SEED_fig_6666666_289261_peg_138 or SEED_fig_6666666_289261_peg_2119 or SEED_fig_6666666_289261_peg_3576 or SEED_fig_6666666_289261_peg_3661

71. Phosphatidylethanolamine transport via ABC system (n-C18:1, periplasm)
   ATP [cytosol] + H2O [cytosol] + Phosphatidylethanolamine (dioctadec-11-enoyl, n-C18:1) [cytosol] -> ADP [cytosol] + H+ [cytosol] + Phosphate [cytosol] + Phosphatidylethanolamine (dioctadec-11-enoyl, n-C18:1) [periplasm]
   Genes: SEED_fig_6666666_289261_peg_138 or SEED_fig_6666666_289261_peg_2119 or SEED_fig_6666666_289261_peg_3576 or SEED_fig_6666666_289261_peg_3661

72. Phosphatidylglycerol transport via ABC system (n-C12:0, periplasm)
   ATP [cytosol] + H2O [cytosol] + Phosphatidylglycerol (didodecanoyl, n-C12:0) [cytosol] -> ADP [cytosol] + H+ [cytosol] + Phosphate [cytosol] + Phosphatidylglycerol (didodecanoyl, n-C12:0) [periplasm]
   Genes: SEED_fig_6666666_289261_peg_138 or SEED_fig_6666666_289261_peg_3576 or SEED_fig_6666666_289261_peg_3661

73. Phosphatidylglycerol transport via ABC system (n-C14:0, periplasm)
   ATP [cytosol] + H2O [cytosol] + Phosphatidylglycerol (ditetradecanoyl, n-C14:0) [cytosol] -> ADP [cytosol] + H+ [cytosol] + Phosphate [cytosol] + Phosphatidylglycerol (ditetradecanoyl, n-C14:0) [periplasm]
   Genes: SEED_fig_6666666_289261_peg_138 or SEED_fig_6666666_289261_peg_3576 or SEED_fig_6666666_289261_peg_3661

74. Phosphatidylglycerol transport via ABC system (n-C14:1, periplasm)
   ATP [cytosol] + H2O [cytosol] + Phosphatidylglycerol (ditetradec-7-enoyl, n-C14:1) [cytosol] -> ADP [cytosol] + H+ [cytosol] + Phosphate [cytosol] + Phosphatidylglycerol (ditetradec-7-enoyl, n-C14:1) [periplasm]
   Genes: SEED_fig_6666666_289261_peg_138 or SEED_fig_6666666_289261_peg_3576 or SEED_fig_6666666_289261_peg_3661

75. Phosphatidylglycerol transport via ABC system (n-C16:0, periplasm)
   ATP [cytosol] + H2O [cytosol] + Phosphatidylglycerol (dihexadecanoyl, n-C16:0) [cytosol] -> ADP [cytosol] + H+ [cytosol] + Phosphate [cytosol] + Phosphatidylglycerol (dihexadecanoyl, n-C16:0) [periplasm]
   Genes: SEED_fig_6666666_289261_peg_138 or SEED_fig_6666666_289261_peg_3576 or SEED_fig_6666666_289261_peg_3661

76. Phosphatidylglycerol transport via ABC system (n-C16:1, periplasm)
   ATP [cytosol] + H2O [cytosol] + Phosphatidylglycerol (dihexadec-9-enoyl, n-C16:1) [cytosol] -> ADP [cytosol] + H+ [cytosol] + Phosphate [cytosol] + Phosphatidylglycerol (dihexadec-9-enoyl, n-C16:1) [periplasm]
   Genes: SEED_fig_6666666_289261_peg_138 or SEED_fig_6666666_289261_peg_3576 or SEED_fig_6666666_289261_peg_3661

77. Phosphatidylglycerol transport via ABC system (n-C18:0, periplasm)
   ATP [cytosol] + H2O [cytosol] + Phosphatidylglycerol (dioctadecanoyl, n-C18:0) [cytosol] -> ADP [cytosol] + H+ [cytosol] + Phosphate [cytosol] + Phosphatidylglycerol (dioctadecanoyl, n-C18:0) [periplasm]
   Genes: SEED_fig_6666666_289261_peg_138 or SEED_fig_6666666_289261_peg_3576 or SEED_fig_6666666_289261_peg_3661

78. Phosphatidylglycerol transport via ABC system (n-C18:1, periplasm)
   ATP [cytosol] + H2O [cytosol] + Phosphatidylglycerol (dioctadec-11-enoyl, n-C18:1) [cytosol] -> ADP [cytosol] + H+ [cytosol] + Phosphate [cytosol] + Phosphatidylglycerol (dioctadec-11-enoyl, n-C18:1) [periplasm]
   Genes: SEED_fig_6666666_289261_peg_138 or SEED_fig_6666666_289261_peg_3576 or SEED_fig_6666666_289261_peg_3661

79. Phosphatidylglycerophosphate transport via ABC system (n-C12:0, periplasm)
   ATP [cytosol] + H2O [cytosol] + Phosphatidylglycerophosphate (didodecanoyl, n-C12:0) [cytosol] -> ADP [cytosol] + H+ [cytosol] + Phosphate [cytosol] + Phosphatidylglycerophosphate (didodecanoyl, n-C12:0) [periplasm]
   Genes: SEED_fig_6666666_289261_peg_138 or SEED_fig_6666666_289261_peg_2119 or SEED_fig_6666666_289261_peg_3576 or SEED_fig_6666666_289261_peg_3661

80. Phosphatidylglycerophosphate transport via ABC system (n-C14:0, periplasm)
   ATP [cytosol] + H2O [cytosol] + Phosphatidylglycerophosphate (ditetradecanoyl, n-C14:0) [cytosol] -> ADP [cytosol] + H+ [cytosol] + Phosphate [cytosol] + Phosphatidylglycerophosphate (ditetradecanoyl, n-C14:0) [periplasm]
   Genes: SEED_fig_6666666_289261_peg_138 or SEED_fig_6666666_289261_peg_3576 or SEED_fig_6666666_289261_peg_3661

81. Phosphatidylglycerophosphate transport via ABC system (n-C16:0, periplasm)
   ATP [cytosol] + H2O [cytosol] + Phosphatidylglycerophosphate (dihexadecanoyl, n-C16:0) [cytosol] -> ADP [cytosol] + H+ [cytosol] + Phosphate [cytosol] + Phosphatidylglycerophosphate (dihexadecanoyl, n-C16:0) [periplasm]
   Genes: SEED_fig_6666666_289261_peg_138 or SEED_fig_6666666_289261_peg_2119 or SEED_fig_6666666_289261_peg_3576 or SEED_fig_6666666_289261_peg_3661

82. Phosphatidylglycerophosphate transport via ABC system (n-C16:1, periplasm)
   ATP [cytosol] + H2O [cytosol] + Phosphatidylglycerophosphate (dihexadec-9-enoyl, n-C16:1) [cytosol] -> ADP [cytosol] + H+ [cytosol] + Phosphate [cytosol] + Phosphatidylglycerophosphate (dihexadec-9-enoyl, n-C16:1) [periplasm]
   Genes: SEED_fig_6666666_289261_peg_138 or SEED_fig_6666666_289261_peg_2119 or SEED_fig_6666666_289261_peg_3576 or SEED_fig_6666666_289261_peg_3661

83. Phosphatidylglycerophosphate transport via ABC system (n-C18:0, periplasm)
   ATP [cytosol] + H2O [cytosol] + Phosphatidylglycerophosphate (dioctadecanoyl, n-C18:0) [cytosol] -> ADP [cytosol] + H+ [cytosol] + Phosphate [cytosol] + Phosphatidylglycerophosphate (dioctadecanoyl, n-C18:0) [periplasm]
   Genes: SEED_fig_6666666_289261_peg_138 or SEED_fig_6666666_289261_peg_2119 or SEED_fig_6666666_289261_peg_3576 or SEED_fig_6666666_289261_peg_3661

84. Phosphatidylglycerophosphate transport via ABC system (n-C18:1, periplasm)
   ATP [cytosol] + H2O [cytosol] + Phosphatidylglycerophosphate (dioctadec-11-enoyl, n-C18:1) [cytosol] -> ADP [cytosol] + H+ [cytosol] + Phosphate [cytosol] + Phosphatidylglycerophosphate (dioctadec-11-enoyl, n-C18:1) [periplasm]
   Genes: SEED_fig_6666666_289261_peg_138 or SEED_fig_6666666_289261_peg_2119 or SEED_fig_6666666_289261_peg_3576 or SEED_fig_6666666_289261_peg_3661

85. Protoheme transport via ABC system (periplasm), EC 3.6.3.41
   ATP [cytosol] + H2O [cytosol] + Protoheme [cytosol] -> ADP [cytosol] + H+ [cytosol] + Phosphate [cytosol] + Protoheme [periplasm]
   Genes: SEED_fig_6666666_289261_peg_2115 and SEED_fig_6666666_289261_peg_3258 and SEED_fig_6666666_289261_peg_3742

86. Inorganic diphosphatase (one proton translocation) (periplasm), EC 3.6.1.1
   H2O [cytosol] + Diphosphate [cytosol] -> 2 Phosphate [cytosol] + H+ [periplasm]
   Genes: SEED_fig_6666666_289261_peg_2793

87. H+/Propionate symporter (periplasm)
   H+ [periplasm] + Propionate (n-C3:0) [periplasm] -> H+ [cytosol] + Propionate (n-C3:0) [cytosol]
   Genes: SEED_fig_6666666_289261_peg_2530

88. Na+/Propionate symporter (periplasm)
   Sodium [periplasm] + Propionate (n-C3:0) [periplasm] -> Sodium [cytosol] + Propionate (n-C3:0) [cytosol]
   Genes: SEED_fig_6666666_289261_peg_2530 or SEED_fig_6666666_289261_peg_2756

89. L-Prolinylglycine (Pro-Gly) transport via ABC system (periplasm)
   ATP [cytosol] + H2O [cytosol] + L-Prolinylglycine [periplasm] -> ADP [cytosol] + H+ [cytosol] + Phosphate [cytosol] + L-Prolinylglycine [cytosol]
   Genes: SEED_fig_6666666_289261_peg_130

90. Na+/Proline-L symporter (periplasm)
   Sodium [periplasm] + L-Proline [periplasm] -> Sodium [cytosol] + L-Proline [cytosol]
   Genes: SEED_fig_6666666_289261_peg_2756

91. Putrescine transport via ABC system (periplasm), EC 3.6.3.31
   ATP [cytosol] + H2O [cytosol] + Putrescine [periplasm] -> ADP [cytosol] + H+ [cytosol] + Phosphate [cytosol] + Putrescine [cytosol]
   Genes: SEED_fig_6666666_289261_peg_1375 or SEED_fig_6666666_289261_peg_75

92. Pyruvate reversible transport via proton symport (periplasm)
   H+ [periplasm] + Pyruvate [periplasm] <-> H+ [cytosol] + Pyruvate [cytosol]
   Genes: SEED_fig_6666666_289261_peg_2530

93. Pyruvate transport via sodium symport
   Sodium [periplasm] + Pyruvate [periplasm] -> Sodium [cytosol] + Pyruvate [cytosol]
   Genes: SEED_fig_6666666_289261_peg_2530

94. D-ribose transport via ABC system (periplasm), EC 3.6.3.17
   ATP [cytosol] + H2O [cytosol] + D-Ribose [periplasm] -> ADP [cytosol] + H+ [cytosol] + Phosphate [cytosol] + D-Ribose [cytosol]
   Genes: SEED_fig_6666666_289261_peg_659 or SEED_fig_6666666_289261_peg_660 or SEED_fig_6666666_289261_peg_661

95. Salmochelin S4 transport via ABC system periplasm
   ATP [cytosol] + H2O [cytosol] + Salmochelin-S4 [cytosol] -> ADP [cytosol] + H+ [cytosol] + Phosphate [cytosol] + Salmochelin-S4 [periplasm]
   Genes: SEED_fig_6666666_289261_peg_759

96. Sulfite transport via ABC system (periplasm)
   ATP [cytosol] + H2O [cytosol] + Sulfite [periplasm] -> ADP [cytosol] + H+ [cytosol] + Phosphate [cytosol] + Sulfite [cytosol]
   Genes: SEED_fig_6666666_289261_peg_792

97. D Tartrate facilitated transport periplasm
   D-tartrate [periplasm] <-> D-tartrate [cytosol]

98. Taurine transport via ABC system (periplasm), EC 3.6.3.36
   ATP [cytosol] + H2O [cytosol] + Taurine [periplasm] -> ADP [cytosol] + H+ [cytosol] + Phosphate [cytosol] + Taurine [cytosol]

99. L-threonine transport via ABC system (periplasm)
   ATP [cytosol] + H2O [cytosol] + L-Threonine [periplasm] -> ADP [cytosol] + H+ [cytosol] + Phosphate [cytosol] + L-Threonine [cytosol]
   Genes: SEED_fig_6666666_289261_peg_1245

100. L-threonine reversible transport via proton symport (periplasm)
   H+ [periplasm] + L-Threonine [periplasm] <-> H+ [cytosol] + L-Threonine [cytosol]

101. L-valine transport via ABC system (periplasm)
   ATP [cytosol] + H2O [cytosol] + L-Valine [periplasm] -> ADP [cytosol] + H+ [cytosol] + Phosphate [cytosol] + L-Valine [cytosol]
   Genes: SEED_fig_6666666_289261_peg_1245 or (SEED_fig_6666666_289261_peg_1245 and SEED_fig_6666666_289261_peg_3440)

102. L-valine reversible transport via proton symport (periplasm)
   H+ [periplasm] + L-Valine [periplasm] <-> H+ [cytosol] + L-Valine [cytosol]
   Genes: SEED_fig_6666666_289261_peg_3220

103. D-xylose transport in via proton symport (periplasm)
   H+ [periplasm] + D-Xylose [periplasm] -> H+ [cytosol] + D-Xylose [cytosol]
   Genes: SEED_fig_6666666_289261_peg_386

104. Zinc transport out via antiport (periplasm)
   Zinc [cytosol] + H+ [periplasm] + Potassium [periplasm] -> H+ [cytosol] + Potassium [cytosol] + Zinc [periplasm]
   Genes: (SEED_fig_6666666_289261_peg_2632 and SEED_fig_6666666_289261_peg_3475) or (SEED_fig_6666666_289261_peg_1501 and SEED_fig_6666666_289261_peg_2632 and SEED_fig_6666666_289261_peg_3475) or (SEED_fig_6666666_289261_peg_3481 and SEED_fig_6666666_289261_peg_3482 and SEED_fig_6666666_289261_peg_3485) or (SEED_fig_6666666_289261_peg_1501 and SEED_fig_6666666_289261_peg_3481 and SEED_fig_6666666_289261_peg_3482 and SEED_fig_6666666_289261_peg_3485)

105. Arsenate reversible transport via symport (periplasm)
   H+ [periplasm] + Arsenate [periplasm] <-> Arsenate [cytosol] + H+ [cytosol]

106. Arsenate transporter via sodium antiport (periplasm)
   Arsenate [cytosol] + Sodium [periplasm] -> Sodium [cytosol] + Arsenate [periplasm]
   Genes: SEED_fig_6666666_289261_peg_1039

107. D-arabinose transport via ABC system (periplasm)
   ATP [cytosol] + H2O [cytosol] + D Arabinose [periplasm] -> ADP [cytosol] + H+ [cytosol] + Phosphate [cytosol] + D Arabinose [cytosol]

108. D-arabinose transport via proton antiport (periplasm)
   H+ [periplasm] + D Arabinose [cytosol] -> H+ [cytosol] + D Arabinose [periplasm]
   Genes: SEED_fig_6666666_289261_peg_2362

109. Iron (II) transport via ABC system (GTP) (periplasm)
   GTP [cytosol] + H2O [cytosol] + Fe2+ [periplasm] -> Fe2+ [cytosol] + GDP [cytosol] + H+ [cytosol] + Phosphate [cytosol]
   Genes: SEED_fig_6666666_289261_peg_3549

110. Iron(II) transport out via antiport (periplasm)
   Fe2+ [cytosol] + H+ [periplasm] + Potassium [periplasm] -> H+ [cytosol] + Potassium [cytosol] + Fe2+ [periplasm]
   Genes: (SEED_fig_6666666_289261_peg_2632 and SEED_fig_6666666_289261_peg_3475) or (SEED_fig_6666666_289261_peg_1501 and SEED_fig_6666666_289261_peg_2632 and SEED_fig_6666666_289261_peg_3475) or (SEED_fig_6666666_289261_peg_3481 and SEED_fig_6666666_289261_peg_3482 and SEED_fig_6666666_289261_peg_3485) or (SEED_fig_6666666_289261_peg_1501 and SEED_fig_6666666_289261_peg_3481 and SEED_fig_6666666_289261_peg_3482 and SEED_fig_6666666_289261_peg_3485)

111. Glutathione export via ABC system (cytoplasm to periplasm)
   ATP [cytosol] + Reduced glutathione [cytosol] + H2O [cytosol] -> ADP [cytosol] + H+ [cytosol] + Phosphate [cytosol] + Reduced glutathione [periplasm]

112. Reduced glutathione via ABC system (periplasm)
   ATP [cytosol] + H2O [cytosol] + Reduced glutathione [periplasm] -> ADP [cytosol] + Reduced glutathione [cytosol] + H+ [cytosol] + Phosphate [cytosol]
   Genes: (SEED_fig_6666666_289261_peg_1603 and SEED_fig_6666666_289261_peg_364) or (SEED_fig_6666666_289261_peg_1603 and SEED_fig_6666666_289261_peg_3667) or (SEED_fig_6666666_289261_peg_130 and SEED_fig_6666666_289261_peg_1603 and SEED_fig_6666666_289261_peg_3667) or (SEED_fig_6666666_289261_peg_1603 and SEED_fig_6666666_289261_peg_364 and SEED_fig_6666666_289261_peg_3667) or (SEED_fig_6666666_289261_peg_130 and SEED_fig_6666666_289261_peg_1603 and SEED_fig_6666666_289261_peg_364 and SEED_fig_6666666_289261_peg_3667)

113. Indole transport via proton symport, irreversible (periplasm)
   H+ [cytosol] + Indole [cytosol] -> H+ [periplasm] + Indole [periplasm]
   Genes: SEED_fig_6666666_289261_peg_155 or SEED_fig_6666666_289261_peg_3159 or (SEED_fig_6666666_289261_peg_155 and SEED_fig_6666666_289261_peg_3158) or (SEED_fig_6666666_289261_peg_3158 and SEED_fig_6666666_289261_peg_3159)

114. Indole transport via proton symport, reversible (periplasm)
   H+ [periplasm] + Indole [periplasm] <-> H+ [cytosol] + Indole [cytosol]

115. L-lysine transport via ABC system (periplasm), EC 3.6.3.21
   ATP [cytosol] + H2O [cytosol] + L-Lysine [periplasm] -> ADP [cytosol] + H+ [cytosol] + L-Lysine [cytosol] + Phosphate [cytosol]
   Genes: SEED_fig_6666666_289261_peg_1276 or SEED_fig_6666666_289261_peg_792

116. L-lysine transport out via proton antiport (cytoplasm to periplasm)
   L-Lysine [cytosol] + H+ [periplasm] -> H+ [cytosol] + L-Lysine [periplasm]
   Genes: SEED_fig_6666666_289261_peg_2109

117. Spermidine transport via ABC system (periplasm), EC 3.6.3.31
   ATP [cytosol] + H2O [cytosol] + Spermidine [periplasm] -> ADP [cytosol] + H+ [cytosol] + Phosphate [cytosol] + Spermidine [cytosol]
   Genes: SEED_fig_6666666_289261_peg_1375

118. Spermidine transport out via proton antiport (periplasm)
   Spermidine [cytosol] + H+ [periplasm] -> H+ [cytosol] + Spermidine [periplasm]
   Genes: SEED_fig_6666666_289261_peg_2841

Genes: SEED_fig_6666666_289261_peg_2530, SEED_fig_6666666_289261_peg_2417, SEED_fig_6666666_289261_peg_130, SEED_fig_6666666_289261_peg_1039, SEED_fig_6666666_289261_peg_75, SEED_fig_6666666_289261_peg_2942, SEED_fig_6666666_289261_peg_2632, SEED_fig_6666666_289261_peg_3475, SEED_fig_6666666_289261_peg_1501, SEED_fig_6666666_289261_peg_3481, SEED_fig_6666666_289261_peg_3482, SEED_fig_6666666_289261_peg_3485, SEED_fig_6666666_289261_peg_792, SEED_fig_6666666_289261_peg_2362, SEED_fig_6666666_289261_peg_2068, SEED_fig_6666666_289261_peg_3049, SEED_fig_6666666_289261_peg_3549, SEED_fig_6666666_289261_peg_759, SEED_fig_6666666_289261_peg_660, SEED_fig_6666666_289261_peg_2368, SEED_fig_6666666_289261_peg_1603, SEED_fig_6666666_289261_peg_364, SEED_fig_6666666_289261_peg_3667, SEED_fig_6666666_289261_peg_195, SEED_fig_6666666_289261_peg_1276, SEED_fig_6666666_289261_peg_1245, SEED_fig_6666666_289261_peg_3440, SEED_fig_6666666_289261_peg_3220, SEED_fig_6666666_289261_peg_155, SEED_fig_6666666_289261_peg_3159, SEED_fig_6666666_289261_peg_3158, SEED_fig_6666666_289261_peg_138, SEED_fig_6666666_289261_peg_3576, SEED_fig_6666666_289261_peg_3661, SEED_fig_6666666_289261_peg_371, SEED_fig_6666666_289261_peg_372, SEED_fig_6666666_289261_peg_2109, SEED_fig_6666666_289261_peg_1178, SEED_fig_6666666_289261_peg_2766, SEED_fig_6666666_289261_peg_2119, SEED_fig_6666666_289261_peg_2115, SEED_fig_6666666_289261_peg_3258, SEED_fig_6666666_289261_peg_3742, SEED_fig_6666666_289261_peg_2793, SEED_fig_6666666_289261_peg_2756, SEED_fig_6666666_289261_peg_1375, SEED_fig_6666666_289261_peg_659, SEED_fig_6666666_289261_peg_661, SEED_fig_6666666_289261_peg_2841, SEED_fig_6666666_289261_peg_386